A KEGG organism pathway
Organism: Tardiphaga sp. vice278 (Prokaryotes > Bacteria > Alphaproteobacteria > Tardiphaga)
Projected from a reference pathway through KEGG orthologs, so not all of it need apply to this organism.
Only part of this genome's gene assignments is listed here.

## Reaction sequence 1 (genes listed for only part of it)
Step 1: 3-Phospho-D-glycerate <=> 3-Phosphonooxypyruvate. 3-Phospho-D-glycerate + NAD+ <=> 3-Phosphonooxypyruvate + NADH + H+ (R01513, EC 1.1.1.95). Catalysed by D-3-phosphoglycerate dehydrogenase / 2-oxoglutarate reductase: FNL53_21595.
Step 2: 3-Phosphonooxypyruvate <=> O-Phospho-L-serine. Reaction R04173.
Step 3: O-Phospho-L-serine => L-Serine. O-Phospho-L-serine + H2O <=> L-Serine + Orthophosphate (R00582, EC 3.1.3.3). Catalysed by phosphoserine phosphatase: serB (FNL53_21030).

## Further reactions
  [Protein]-S8-aminomethyldihydrolipoyllysine + Tetrahydrofolate <=> Dihydrolipoylprotein + 5,10-Methylenetetrahydrofolate + Ammonia (R04125, EC 2.1.2.10). Catalysed by glycine cleavage system T protein (aminomethyltransferase): gcvT (FNL53_11255).
  Glycine => 5-Aminolevulinate. Succinyl-CoA + Glycine <=> 5-Aminolevulinate + CoA + CO2 (R00830, EC 2.3.1.37). Catalysed by 5-aminolevulinate synthase: hemA (FNL53_03585), hemA (FNL53_06945).

The pathway described above: Glycine, serine and threonine metabolism - Tardiphaga sp. vice278
KEGG pathway tarc00260
Class: Metabolism > Amino acid metabolism

Serine is derived from 3-phospho-D-glycerate, an intermediate of glycolysis, and glycine is derived from serine. Threonine is an essential amino acid, which animals cannot synthesize. In bacteria and plants, threonine is derived from aspartate.
